Alanine, aspartate and glutamate metabolism in Methylobacterium sp. Leaf92
Subsystem of Methylobacterium_sp__Leaf92_SEED_model (roschlec/phdproject), a genome-scale metabolic model of Methylobacterium sp. Leaf92. It holds 17 reactions and 35 genes.
The model file names no subsystems; reactions are grouped by the subsystem or pathway that their identifiers have in BiGG, VMH, KEGG or MetaCyc, so a group may be only a fragment of its pathway.

1. Succinate-semialdehyde:NADP+ oxidoreductase (rxn00509_c0), EC 1.2.1.16, 1.2.1.79
   H2O + NADP + 4-Oxobutanoate → NADPH + Succinate + 2 H+  (cytosol_0)
   Genes: fig|1736248.4.peg.1141

2. N-Acetyl-L-aspartate amidohydrolase (rxn00345_c0), EC 3.5.1.15
   H2O + N-Acetyl-L-aspartate ⇌ Acetate + L-Aspartate  (cytosol_0)
   Genes: fig|1736248.4.peg.2075

3. L-Aspartic acid:oxygen oxidoreductase (deaminating) (rxn00262_c0), EC 1.4.3.16, 1.4.3.2
   H2O + O2 + L-Aspartate → NH3 + H2O2 + Oxaloacetate  (cytosol_0)
   Genes: fig|1736248.4.peg.1181

4. L-Aspartate:2-oxoglutarate aminotransferase (rxn00260_c0), EC 2.6.1.1
   2-Oxoglutarate + L-Aspartate ⇌ L-Glutamate + Oxaloacetate  (cytosol_0)
   Genes: fig|1736248.4.peg.2392 or fig|1736248.4.peg.1114 or fig|1736248.4.peg.1584 or fig|1736248.4.peg.2331 or fig|1736248.4.peg.2829 or fig|1736248.4.peg.2789 or fig|1736248.4.peg.3137 or fig|1736248.4.peg.1044 or fig|1736248.4.peg.3391 or fig|1736248.4.peg.654 or fig|1736248.4.peg.2334

5. L glutamine D fructose 6 phosphate isomerase deaminating (rxn00555_c0), EC 2.6.1.16
   L-Glutamine + D-fructose-6-phosphate ⇌ L-Glutamate + D-Glucosamine phosphate  (cytosol_0)
   Genes: fig|1736248.4.peg.2892 or fig|1736248.4.peg.1846

6. S 1 pyrroline 5 carboxylate NAD oxidoreductase (rxn00503_c0), EC 1.5.1.12
   2 H2O + NAD + 1-Pyrroline-5-carboxylate ⇌ NADH + L-Glutamate + H+  (cytosol_0)
   Genes: fig|1736248.4.peg.2572

7. L-Glutamate:ammonia ligase (ADP-forming) (rxn00187_c0), EC 6.3.1.2
   ATP + NH3 + L-Glutamate → ADP + Phosphate + L-Glutamine + H+  (cytosol_0)
   Genes: (fig|1736248.4.peg.5027 or fig|1736248.4.peg.4333 or fig|1736248.4.peg.1870 or fig|1736248.4.peg.1645) or fig|1736248.4.peg.1643

8. L-aspartate:L-glutamine amido-ligase (AMP-forming) (rxn00416_c0), EC 6.3.5.4
   H2O + ATP + L-Aspartate + L-Glutamine → PPi + AMP + L-Glutamate + 2 H+ + L-Asparagine  (cytosol_0)
   Genes: fig|1736248.4.peg.892

9. L glutamate 1 carboxy lyase 4 aminobutanoate forming (rxn00194_c0), EC 4.1.1.15
   L-Glutamate + H+ → CO2 + GABA  (cytosol_0)
   Genes: fig|1736248.4.peg.3365

10. L-Glutamate:NADP+ oxidoreductase (transaminating) (rxn00085_c0), EC 1.4.1.13
   NADP + 2 L-Glutamate ⇌ NADPH + 2-Oxoglutarate + L-Glutamine + H+  (cytosol_0)
   Genes: (fig|1736248.4.peg.4334 or fig|1736248.4.peg.471) and fig|1736248.4.peg.470

11. L-Glutamine amidohydrolase (rxn00189_c0), EC 3.5.1.2, 3.5.1.38, 6.3.5.4
   H2O + L-Glutamine → NH3 + L-Glutamate  (cytosol_0)
   Genes: fig|1736248.4.peg.1642 or fig|1736248.4.peg.1752

12. L-Asparagine amidohydrolase (rxn00342_c0), EC 3.5.1.1, 3.5.1.38
   H2O + L-Asparagine → NH3 + L-Aspartate  (cytosol_0)
   Genes: fig|1736248.4.peg.2714 or fig|1736248.4.peg.89

13. L-Citrulline:L-aspartate ligase (AMP-forming) (rxn01434_c0), EC 6.3.4.5
   ATP + L-Aspartate + Citrulline ⇌ PPi + AMP + 2 H+ + L-Argininosuccinate  (cytosol_0)
   Genes: fig|1736248.4.peg.1556

14. 2 Nomega L argininosuccinate arginine lyase fumarate forming (rxn00802_c0), EC 4.3.2.1
   L-Argininosuccinate ⇌ L-Arginine + Fumarate  (cytosol_0)
   Genes: fig|1736248.4.peg.446

15. L-Aspartate ammonia-lyase (rxn00347_c0), EC 3.5.1.38, 4.3.1.1
   L-Aspartate ⇌ NH3 + Fumarate  (cytosol_0)
   Genes: fig|1736248.4.peg.2133

16. Succinate-semialdehyde:NAD+ oxidoreductase (rxn00508_c0), EC 1.2.1.16, 1.2.1.24
   H2O + NAD + 4-Oxobutanoate → NADH + Succinate + 2 H+  (cytosol_0)
   Genes: fig|1736248.4.peg.1141

17. Carbon dioxide ammonia ligase ADP forming carbamate phosphorylating (rxn00113_c0), EC 6.3.4.16, 6.3.4.16-
   H2O + 2 ATP + CO2 + NH3 ⇌ 2 ADP + Phosphate + 3 H+ + Carbamoylphosphate  (cytosol_0)
   Genes: fig|1736248.4.peg.3824